L-arginine biosynthesis IV (archaebacteria) in Lachnobacterium bovis NK4B19
Subsystem of Lachnobacterium_bovis_NK4B19_[LacbovNK4B19_FD]-draft (thh32/MiMiC2), a genome-scale metabolic model of Lachnobacterium bovis NK4B19. It holds 9 reactions and 9 genes.

reaction | equation | compartment | EC | gene rule | PMID
L-Glutamine amidohydrolase | H2O + L-Glutamine → L-Glutamate + NH3 | cytosol | 6.3.5.5, 2.7.2.9 | scaffold00001_50306_49704 and scaffold00006_29102_25986 and scaffold00006_30172_29120 | -
N2-Acetyl-L-ornithine:2-oxoglutarate aminotransferase | 2-Oxoglutarate + N-Acetylornithine ⇌ L-Glutamate + 2-Acetamido-5-oxopentanoate | cytosol | 2.6.1.11, 2.6.1.69 | scaffold00001_131424_130243 | -
N-acetyl-L-glutamate-5-semialdehyde:NADP+ 5-oxidoreductase (phosphrylating) | Phosphate + NADP + 2-Acetamido-5-oxopentanoate ⇌ H+ + NADPH + n-acetylglutamyl-phosphate | cytosol | 1.2.1.38 | scaffold00001_134010_132973 | -
ATP:N-acetyl-L-glutamate 5-phosphotransferase | ATP + N-Acetyl-L-glutamate ⇌ ADP + n-acetylglutamyl-phosphate | cytosol | 2.7.2.8 | scaffold00001_132362_131526 | -
hydrogen-carbonate:L-glutamine amido-ligase (ADP-forming, carbamate-phosphorylating) | H2O + 2 ATP + L-Glutamine + H2CO3 → Phosphate + 2 H+ + 2 ADP + L-Glutamate + Carbamoylphosphate | cytosol | 6.3.5.5, 2.7.2.9 | scaffold00006_29102_25986 and scaffold00006_30172_29120 | -
Carbamoyl-phosphate:L-ornithine carbamoyltransferase | Carbamoylphosphate + Ornithine ⇌ Phosphate + H+ + Citrulline | cytosol | 2.1.3.3 | scaffold00004_49039_49992 | -
L-Citrulline:L-aspartate ligase (AMP-forming) | ATP + L-Aspartate + Citrulline → PPi + 2 H+ + AMP + L-Argininosuccinate | cytosol | 6.3.4.5 | scaffold00001_134399_135559 | -
2-(Nomega-L-arginino)succinate arginine-lyase (fumarate-forming) | L-Argininosuccinate ⇌ L-Arginine + Fumarate | cytosol | 4.3.2.1 | scaffold00007_6882_5527 | -
rxn07456 | 2 ATP + NH3 + H2CO3 → Phosphate + 2 H+ + 2 ADP + Carbamoylphosphate | cytosol | 6.3.5.5, 2.7.2.9 | scaffold00006_29102_25986 and scaffold00006_30172_29120 | -

Genes: scaffold00001_50306_49704, scaffold00006_29102_25986, scaffold00006_30172_29120, scaffold00007_6882_5527, scaffold00004_49039_49992, scaffold00001_134399_135559, scaffold00001_131424_130243, scaffold00001_132362_131526, scaffold00001_134010_132973